Stanieria-Cyanosphaera (paromita98/RECONSTRUCTION-OF-GENOME-SCALE-METABOLIC-MODEL): capsaicin biosynthesis
Organism: Stanieria cyanosphaera
33 reactions.

reaction | equation | compartment | EC | gene rule | PMID
Butanoate:CoA ligase (AMP-forming) | ATP + CoA + Butyrate -> PPi + H+ + AMP + Butyryl-CoA | cytosol | 6.2.1.3 | - | -
Palmitate:CoA ligase (AMP-forming) | ATP + CoA + Palmitate -> PPi + H+ + AMP + Palmitoyl-CoA | cytosol | 6.2.1.3 | - | -
FACOAL140(ISO) | ATP + CoA + fa1 -> PPi + AMP + fa1coa | cytosol | 6.2.1.3 | - | -
FACOAL150(anteiso) | ATP + CoA + fa4 -> PPi + AMP + fa4coa | cytosol | 6.2.1.3 | - | -
FACOAL150(ISO) | ATP + CoA + fa3 -> PPi + AMP + fa3coa | cytosol | 6.2.1.3 | - | -
FACOAL160(ISO) | ATP + CoA + fa6 -> PPi + AMP + fa6coa | cytosol | 6.2.1.3 | - | -
FACOAL170(anteiso) | ATP + CoA + fa12 -> PPi + AMP + fa12coa | cytosol | 6.2.1.3 | - | -
FACOAL170(ISO) | ATP + CoA + fa11 -> PPi + AMP + fa11coa | cytosol | 6.2.1.3 | - | -
acyl-coenzyme A ligase | ATP + CoA + Myristic acid -> PPi + H+ + AMP + Myristoyl-CoA | cytosol | 6.2.1.3 | - | -
fatty-acid-CoA ligase (decanoate transport via vectoral Co-A coupling) | ATP [cytosol] + CoA [cytosol] + H+ [extracellular space] + Decanoate [extracellular space] -> PPi [cytosol] + 2 H+ [cytosol] + AMP [cytosol] + Decanoyl-CoA [cytosol] | several | 6.2.1.3 | - | -
fatty-acid-CoA ligase (dodecanoate transport via vectoral Co-A coupling) | ATP [cytosol] + CoA [cytosol] + H+ [extracellular space] + ddca [extracellular space] -> PPi [cytosol] + 2 H+ [cytosol] + AMP [cytosol] + Lauroyl-CoA [cytosol] | several | 6.2.1.3 | - | -
fatty-acid-CoA ligase (tetradecanoate transport via vectoral Co-A coupling) | ATP [cytosol] + CoA [cytosol] + H+ [extracellular space] + Myristic acid [extracellular space] -> PPi [cytosol] + 2 H+ [cytosol] + AMP [cytosol] + Myristoyl-CoA [cytosol] | several | 6.2.1.3 | - | -
fatty-acid-CoA ligase (tetradecenoate transport via vectoral Co-A coupling) | ATP [cytosol] + CoA [cytosol] + H+ [extracellular space] + tetradecenoate [extracellular space] -> PPi [cytosol] + H+ [cytosol] + AMP [cytosol] + Tetradecenoyl-CoA [cytosol] | several | 6.2.1.3 | - | -
fatty-acid-CoA ligase (hexadecanoate transport via vectoral Co-A coupling) | ATP [cytosol] + CoA [cytosol] + H+ [extracellular space] + Palmitate [extracellular space] -> PPi [cytosol] + 2 H+ [cytosol] + AMP [cytosol] + Palmitoyl-CoA [cytosol] | several | 6.2.1.3 | - | -
fatty-acid-CoA ligase (hexadecenoate transport via vectoral Co-A coupling) | ATP [cytosol] + CoA [cytosol] + H+ [extracellular space] + hexadecenoate [extracellular space] -> PPi [cytosol] + H+ [cytosol] + AMP [cytosol] + Hexadecenoyl-CoA [cytosol] | several | 6.2.1.3 | - | -
fatty-acid-CoA ligase (octadecanoate transport via vectoral Co-A coupling) | ATP [cytosol] + CoA [cytosol] + H+ [extracellular space] + ocdca [extracellular space] -> PPi [cytosol] + 2 H+ [cytosol] + AMP [cytosol] + strcoa [cytosol] | several | 6.2.1.3 | - | -
fatty-acid-CoA ligase (octadecenoate transport via vectoral Co-A coupling) | ATP [cytosol] + CoA [cytosol] + H+ [extracellular space] + octadecenoate [extracellular space] -> PPi [cytosol] + H+ [cytosol] + AMP [cytosol] + Octadecenoyl-CoA [cytosol] | several | 6.2.1.3 | - | -
fatty-acid-CoA ligase (hexanoate transport via vectoral Co-A coupling) | ATP [cytosol] + CoA [cytosol] + H+ [extracellular space] + Hexanoate [extracellular space] -> PPi [cytosol] + 2 H+ [cytosol] + AMP [cytosol] + Hexanoyl-CoA [cytosol] | several | 6.2.1.3 | - | -
fatty-acid-CoA ligase (octanoate transport via vectoral Co-A coupling) | ATP [cytosol] + CoA [cytosol] + H+ [extracellular space] + octanoate [extracellular space] -> PPi [cytosol] + 2 H+ [cytosol] + AMP [cytosol] + Octanoyl-CoA [cytosol] | several | 6.2.1.3 | - | -
octanoyl-CoA ligase | ATP + CoA + octanoate -> PPi + H+ + AMP + Octanoyl-CoA | cytosol | 6.2.1.3 | - | -
fatty-acid--CoA ligase (octadecynoate) | ATP + CoA + octadecynoate -> PPi + AMP + Octadecynoyl-CoA | cytosol | 6.2.1.3 | - | -
acyl-coenzyme A ligase | ATP + CoA + ocdca -> PPi + H+ + AMP + strcoa | cytosol | 6.2.1.3 | - | -
acyl-coenzyme A ligase | ATP + CoA + ddca -> PPi + H+ + AMP + Lauroyl-CoA | cytosol | 6.2.1.3 | - | -
fatty-acid--CoA ligase (decanoate), peroxisomal | ATP + CoA + Decanoate -> PPi + H+ + AMP + Decanoyl-CoA | cytosol | 6.2.1.3 | - | -
fatty-acid--CoA ligase (Iso-C16:1) | ATP + CoA + Fatty acid (Iso-C16:1) <-> PPi + H+ + AMP + Iso-C16:1 CoA | cytosol | 6.2.1.3 | - | -
fatty-acid--CoA ligase (anteiso-C17:1) | ATP + CoA + Fatty acid (Anteiso-C17:1) <-> PPi + H+ + AMP + Anteiso-C17:1 CoA | cytosol | 6.2.1.3 | - | -
fatty-acid--CoA ligase (Iso-C17:1) | ATP + CoA + Fatty acid (Iso-C17:1) <-> PPi + H+ + AMP + Iso-C17:1 CoA | cytosol | 6.2.1.3 | - | -
fatty-acid--CoA ligase (Iso-C14:0) | ATP + CoA + fa1 -> PPi + AMP + Iso-C14:0 CoA | cytosol | 6.2.1.3 | - | -
fatty-acid--CoA ligase (anteiso-C15:0) | ATP + CoA + fa4 -> PPi + AMP + Anteiso-C15:0 CoA | cytosol | 6.2.1.3 | - | -
fatty-acid--CoA ligase (Iso-C15:0) | ATP + CoA + fa3 -> PPi + AMP + Iso-C15:0 CoA | cytosol | 6.2.1.3 | - | -
fatty-acid--CoA ligase (Iso-C16:0) | ATP + CoA + fa6 -> PPi + AMP + Iso-C16:0 CoA | cytosol | 6.2.1.3 | - | -
fatty-acid--CoA ligase (Iso-C17:0) | ATP + CoA + fa11 -> PPi + AMP + Iso-C17:0 CoA | cytosol | 6.2.1.3 | - | -
acyl coa transferase (c18:1(c9)) | ATP + CoA + Oleate -> PPi + H+ + AMP + cis-octadec-9-enoyl-coa | cytosol | 6.2.1.3 | - | -